Starch and sucrose metabolism in Paenibacillus durus
Subsystem of KBase model GCF_000756615.1, a genome-scale metabolic model of Paenibacillus durus. It holds 14 reactions and 36 genes.
The model file names no subsystems; reactions are grouped by the subsystem or pathway that their identifiers have in BiGG, VMH, KEGG or MetaCyc, so a group may be only a fragment of its pathway.

1. cellobiose glucohydrolase (rxn00020_c0), EC 3.2.1.21
   H2O + CELB => 2 beta-D-Glucose  (cytosol)
   Genes: PDUR_RS07765 and PDUR_RS08730 and PDUR_RS11250 and PDUR_RS27210

2. alpha,alpha-Trehalose-6-phosphate phosphoglucohydrolase (rxn00606_c0), EC 3.2.1.122, 3.2.1.93
   H2O + Trehalose 6-phosphate <=> D-Glucose + D-glucose-6-phosphate  (cytosol)
   Genes: PDUR_RS11400

3. alpha,alpha-Trehalose:orthophosphate beta-D-glucosyltransferase (rxn01966_c0), EC 2.4.1.64
   Phosphate + TRHL <=> D-Glucose + beta-D-Glucose 1-phosphate  (cytosol)
   Genes: PDUR_RS09120

4. Maltose:phosphate 1-beta-D-glucosyltransferase (rxn01132_c0), EC 2.4.1.8
   Phosphate + Maltose <=> D-Glucose + beta-D-Glucose 1-phosphate  (cytosol)
   Genes: PDUR_RS09120

5. Maltodextrin glucosidase (maltotriose) (rxn05746_c0), EC 2.4.1.8, 3.2.1.20
   H2O + Amylotriose <=> D-Glucose + Maltose  (cytosol)
   Genes: PDUR_RS06360 and PDUR_RS08090 and PDUR_RS02495 and PDUR_RS08070 and PDUR_RS23645

6. maltose glucohydrolase (rxn00022_c0), EC 3.2.1.20
   H2O + Maltose => 2 D-Glucose  (cytosol)
   Genes: (PDUR_RS06360 and PDUR_RS08090 and PDUR_RS02495 and PDUR_RS08070 and PDUR_RS23645) or (PDUR_RS07780 and PDUR_RS10335 and PDUR_RS25000 and PDUR_RS12630 and PDUR_RS02835 and PDUR_RS02740 and PDUR_RS02840 and PDUR_RS09900)

7. Maltose alpha-D-glucosylmutase (rxn01134_c0), EC 5.4.99.16
   Maltose <=> TRHL  (cytosol)
   Genes: PDUR_RS02730

8. beta-D-Glucose 1-phosphate 1,6-phosphomutase (rxn01967_c0), EC 5.4.2.6
   beta-D-Glucose 1-phosphate <=> beta-D-Glucose 6-phosphate  (cytosol)
   Genes: PDUR_RS09125

9. Sucrose 6-phosphate fructohydrolase (rxn02760_c0), EC 3.2.1.26
   H2O + 6-Phosphosucrose <=> D-glucose-6-phosphate + D-Fructose  (cytosol)
   Genes: PDUR_RS27495 and PDUR_RS04865 and PDUR_RS06415 and PDUR_RS21935 and PDUR_RS10210 and PDUR_RS06420 and PDUR_RS21940 and PDUR_RS10190 and PDUR_RS21835

10. sucrose:phosphate alpha-D-glucosyltransferase (rxn00577_c0), EC 2.4.1.7
   Phosphate + Sucrose <=> D-Fructose + Glucose-1-phosphate  (cytosol)
   Genes: PDUR_RS25560

11. ATP:alpha-D-glucose-1-phosphate adenylyltransferase (rxn00695_c0), EC 2.7.7.27
   ATP + Glucose-1-phosphate <=> PPi + ADPglucose  (cytosol)
   Genes: PDUR_RS14940 and PDUR_RS03005 and PDUR_RS03000

12. CTP:alpha-D-glucose-1-phosphate cytidylyltransferase (rxn00702_c0), EC 2.7.7.33
   CTP + Glucose-1-phosphate <=> PPi + CDP-glucose  (cytosol)
   Genes: PDUR_RS20590

13. Maltose-6'-phosphate 6-phosphoglucohydrolase (rxn00607_c0), EC 3.2.1.122
   H2O + maltose-6-phosphate => D-Glucose + D-glucose-6-phosphate  (cytosol)
   Genes: PDUR_RS20400

14. cellobiose glucohydrolase (rxn00222_c0), EC 3.2.1.21, 3.2.1.74
   H2O + CELB => 2 D-Glucose  (cytosol)
   Genes: PDUR_RS07765 and PDUR_RS08730 and PDUR_RS11250 and PDUR_RS27210

Genes: PDUR_RS06360, PDUR_RS08090, PDUR_RS02495, PDUR_RS08070, PDUR_RS23645, PDUR_RS07780, PDUR_RS10335, PDUR_RS25000, PDUR_RS12630, PDUR_RS02835, PDUR_RS02740, PDUR_RS02840, PDUR_RS09900, PDUR_RS02730, PDUR_RS14940, PDUR_RS03005, PDUR_RS03000, PDUR_RS09120, PDUR_RS07765, PDUR_RS08730, PDUR_RS11250, PDUR_RS27210, PDUR_RS09125, PDUR_RS11400, PDUR_RS27495, PDUR_RS04865, PDUR_RS06415, PDUR_RS21935, PDUR_RS10210, PDUR_RS06420, PDUR_RS21940, PDUR_RS10190, PDUR_RS21835, PDUR_RS20590, PDUR_RS20400, PDUR_RS25560